fatty acid beta-oxidation (peroxisome, yeast) in an organism or community that the file does not name
Subsystem of filtered-Reactions.tbl (DriesClose/Validation-PaRMMoSaHN), a genome-scale metabolic model of an organism or community that the file does not name. It holds 19 reactions and 2 genes.

1. Succinyl-CoA:acetyl-CoA C-acyltransferase, EC 2.3.1.9, 2.3.1.16
   CoA + 3-Oxoadipyl-CoA -> Acetyl-CoA + Succinyl-CoA  (cytosol)
   Genes: MAHDIM_08525 or MAHDIM_10125

2. acetyl-CoA:propanoyl-CoA 2-C-acetyltransferase, EC 2.3.1.9, 2.3.1.16
   Acetyl-CoA + Propionyl-CoA <-> CoA + 2-Methylacetoacetyl-CoA  (cytosol)
   Genes: MAHDIM_08525 or MAHDIM_10125

3. butanoyl-CoA:acetyl-CoA C-butanoyltransferase, EC 2.3.1.9, 2.3.1.16
   Acetyl-CoA + Butyryl-CoA <-> CoA + 3-Oxohexanoyl-CoA  (cytosol)
   Genes: MAHDIM_08525 or MAHDIM_10125

4. Octanoyl-CoA:acetyl-CoA C-acyltransferase, EC 2.3.1.9, 2.3.1.16
   Acetyl-CoA + Octanoyl-CoA <-> CoA + 3-Oxodecanoyl-CoA  (cytosol)
   Genes: MAHDIM_08525 or MAHDIM_10125

5. myristoyl-CoA:acetylCoA C-myristoyltransferase, EC 2.3.1.9, 2.3.1.16
   Acetyl-CoA + Myristoyl-CoA <-> CoA + 3-Oxopalmitoyl-CoA  (cytosol)
   Genes: MAHDIM_08525 or MAHDIM_10125

6. Decanoyl-CoA:acetyl-CoA C-acyltransferase, EC 2.3.1.9, 2.3.1.16
   Acetyl-CoA + Decanoyl-CoA <-> CoA + 3-Oxododecanoyl-CoA  (cytosol)
   Genes: MAHDIM_08525 or MAHDIM_10125

7. Hexanoyl-CoA:acetyl-CoA C-acyltransferase, EC 2.3.1.9, 2.3.1.16
   Acetyl-CoA + Hexanoyl-CoA <-> CoA + 3-Oxooctanoyl-CoA  (cytosol)
   Genes: MAHDIM_08525 or MAHDIM_10125

8. rxn03796, EC 2.3.1.9, 2.3.1.16
   CoA + Benzoyl acetyl-CoA <-> H+ + Acetyl-CoA + Benzoyl-CoA  (cytosol)
   Genes: MAHDIM_08525 or MAHDIM_10125

9. Acyl-CoA:acetyl-CoA C-acyltransferase, EC 2.3.1.9, 2.3.1.16
   Acetyl-CoA + Acyl-CoA <-> CoA + 3-Oxoacyl-CoA  (cytosol)
   Genes: MAHDIM_08525 or MAHDIM_10125

10. Lauroyl-CoA:acetyl-CoA C-acyltransferase, EC 2.3.1.9, 2.3.1.16
   Acetyl-CoA + Lauroyl-CoA <-> CoA + 3-Oxotetradecanoyl-CoA  (cytosol)
   Genes: MAHDIM_08525 or MAHDIM_10125

11. rxn07681, EC 2.3.1.9, 2.3.1.16
   Acetyl-CoA + OPC6-CoA <-> CoA + 3-Oxo-OPC8-CoA  (cytosol)
   Genes: MAHDIM_08525 or MAHDIM_10125

12. rxn07685, EC 2.3.1.9, 2.3.1.16
   Acetyl-CoA + OPC4-CoA <-> CoA + 3-Oxo-OPC6-CoA  (cytosol)
   Genes: MAHDIM_08525 or MAHDIM_10125

13. rxn07689, EC 2.3.1.9, 2.3.1.16
   Acetyl-CoA + (+)-7-Isojasmonic acid CoA <-> CoA + 3-Oxo-OPC4-CoA  (cytosol)
   Genes: MAHDIM_08525 or MAHDIM_10125

14. rxn07727, EC 2.3.1.9, 2.3.1.16
   Acetyl-CoA + (4Z,7Z,10Z,13Z,16Z,19Z)-Docosahexaenoyl-CoA <-> CoA + (6Z,9Z,12Z,15Z,18Z,21Z)-3-Oxotetracosahexa-6,9,12,15,18,21-enoyl-CoA  (cytosol)
   Genes: MAHDIM_08525 or MAHDIM_10125

15. rxn07743, EC 2.3.1.9, 2.3.1.16
   Acetyl-CoA + (4Z,7Z,10Z,13Z,16Z)-Docosapentaenoyl-CoA <-> CoA + (6Z,9Z,12Z,15Z,18Z)-3-Oxotetracosapenta-6,9,12,15,18-enoyl-CoA  (cytosol)
   Genes: MAHDIM_08525 or MAHDIM_10125

16. 7-methyl-3-oxo-6-octenoyl-CoA:acetyl-CoA C-acyltransferase, EC 2.3.1.9, 2.3.1.16
   CoA + 7-Methyl-3-oxo-6-octenoyl-CoA <-> Acetyl-CoA + 5-Methylhex-4-enoyl-CoA  (cytosol)
   Genes: MAHDIM_08525 or MAHDIM_10125

17. 3-methylcrotonyl-CoA:acetyl-CoA C-acyltransferase, EC 2.3.1.9, 2.3.1.16
   CoA + 5-Methyl-3-oxo-4-hexenoyl-CoA <-> H+ + Acetyl-CoA + Dimethylacryloyl-CoA  (cytosol)
   Genes: MAHDIM_08525 or MAHDIM_10125

18. acetyl-CoA C-acyltransferase, putative / 3-ketoacyl-CoA thiolase, putative, EC 2.3.1.9, 2.3.1.16
   CoA + 3alpha,7alpha-Dihydroxy-5beta-24-oxocholestanoyl-CoA -> Propionyl-CoA + Chenodeoxyglycocholoyl-CoA  (cytosol)
   Genes: MAHDIM_08525 or MAHDIM_10125

19. 3-ketoacyl-CoA thiolase, EC 2.3.1.9, 2.3.1.16
   CoA + 3-Oxostearoyl-CoA -> H+ + Acetyl-CoA + Palmitoyl-CoA  (cytosol)
   Genes: MAHDIM_08525 or MAHDIM_10125

Genes: MAHDIM_08525, MAHDIM_10125